Cardiolipin Biosynthesis CL(14:0/14:0/14:0/15:0) (SMP0096164, PW097187)

Organism: Drosophila melanogaster
Category: Metabolic

Description
Cardiolipin (CL) is an important component of the inner mitochondrial membrane where it constitutes about 20% of the total lipid composition. It is essential for the optimal function of numerous enzymes that are involved in mitochondrial energy metabolism (Wikipedia). Cardiolipin biosynthesis occurs mainly in the mitochondria, but there also exists an alternative synthesis route for CDP-diacylglycerol that takes place in the endoplasmic reticulum. This second route may supplement this pathway. All membrane-localized enzymes are coloured dark green in the image. First, dihydroxyacetone phosphate (or glycerone phosphate) from glycolysis is used by the cytosolic enzyme glycerol-3-phosphate dehydrogenase [NAD(+)] to synthesize sn-glycerol 3-phosphate. Second, the mitochondrial outer membrane enzyme glycerol-3-phosphate acyltransferase esterifies an acyl-group to the sn-1 position of sn-glycerol 3-phosphate to form 1-acyl-sn-glycerol 3-phosphate (lysophosphatidic acid or LPA). Third, the enzyme 1-acyl-sn-glycerol-3-phosphate acyltransferase converts LPA into phosphatidic acid (PA or 1,2-diacyl-sn-glycerol 3-phosphate) by esterifying an acyl-group to the sn-2 position of the glycerol backbone. PA is then transferred to the inner mitochondrial membrane to continue cardiolipin synthesis. Fourth, magnesium-dependent phosphatidate cytidylyltransferase catalyzes the conversion of PA into CDP-diacylglycerol. Fifth, CDP-diacylglycerol--glycerol-3-phosphate 3-phosphatidyltransferase synthesizes phosphatidylglycerophosphate (PGP). Sixth, phosphatidylglycerophosphatase and protein-tyrosine phosphatase dephosphorylates PGP to form phosphatidylglycerol (PG). Last, cardiolipin synthase catalyzes the synthesis of cardiolipin by transferring a phosphatidyl group from a second CDP-diacylglycerol to PG. It requires a divalent metal cation cofactor.

Proteins
Phosphatidate cytidylyltransferase (CdsA-RA, B6IDT4); BcDNA.GH07066 (mino, Q9Y137); 1-acyl-sn-glycerol-3-phosphate acyltransferase (Agpat1, Q9VYJ4); Glycerol-3-phosphate dehydrogenase [NAD(+)], cytoplasmic (Gpdh, Q9VML0); CDP-diacylglycerol--glycerol-3-phosphate 3-phosphatidyltransferase (PL D, Q9VE36); Phosphatidylglycerophosphatase and protein-tyrosine phosphatase 1 (PTPMT1, Q9VCI6); Probable cardiolipin synthase (CMP-forming) (CLS, Q9VBN4)

Metabolites
CDP-DG(14:0/14:0); CDP-DG(14:0/15:0); CL(14:0/14:0/14:0/15:0); Coenzyme A; Cytidine monophosphate; Cytidine triphosphate; Dihydroxyacetone phosphate; Glycerol 3-phosphate; Hydrogen Ion; LPA(14:0/0:0); NAD; NADH; PA(14:0/14:0); PG(14:0/14:0); PGP(14:0/14:0); Phosphate; Pyrophosphate; Tetradecanoyl-CoA; Water

Reactions
1. NADH + Dihydroxyacetone phosphate + Hydrogen Ion => NAD + Glycerol 3-phosphate; catalysed by Glycerol-3-phosphate dehydrogenase [NAD(+)], cytoplasmic (Gpdh)
2. Tetradecanoyl-CoA + Glycerol 3-phosphate => Coenzyme A + LPA(14:0/0:0); catalysed by BcDNA.GH07066 (mino)
3. LPA(14:0/0:0) + Tetradecanoyl-CoA => Coenzyme A + PA(14:0/14:0); catalysed by 1-acyl-sn-glycerol-3-phosphate acyltransferase (Agpat1)
4. Transport: PA(14:0/14:0) [Mitochondrial Outer Membrane] => PA(14:0/14:0) [Mitochondrial Inner Membrane]
5. PA(14:0/14:0) + Cytidine triphosphate => CDP-DG(14:0/14:0) + Pyrophosphate; catalysed by Phosphatidate cytidylyltransferase (CdsA-RA); EC 2.7.7.41
6. CDP-DG(14:0/14:0) + Glycerol 3-phosphate => Cytidine monophosphate + PGP(14:0/14:0); catalysed by CDP-diacylglycerol--glycerol-3-phosphate 3-phosphatidyltransferase (PL D); EC 2.7.8.5
7. Water + PGP(14:0/14:0) => PG(14:0/14:0) + Phosphate; catalysed by Phosphatidylglycerophosphatase and protein-tyrosine phosphatase 1 (PTPMT1)
8. CDP-DG(14:0/15:0) + PG(14:0/14:0) => Cytidine monophosphate + CL(14:0/14:0/14:0/15:0); catalysed by Probable cardiolipin synthase (CMP-forming) (CLS)

Linked pathways
Glycolysis via Dihydroxyacetone phosphate